A KEGG organism pathway
Organism: Ketogulonicigenium vulgare Y25 (Prokaryotes > Bacteria > Alphaproteobacteria > Ketogulonicigenium) (part 1 of 6)
Derived from the reference map by orthology, which does not show that the pathway is active here.

## Reaction sequence 1
(1) Acetyl-[acyl-carrier protein] + Malonyl-[acyl-carrier protein] <=> Acetoacetyl-[acp]. Acetyl-[acyl-carrier protein] + Malonyl-[acyl-carrier protein] <=> Acetoacetyl-[acp] + CO2 + Acyl-carrier protein (R04355, EC 2.3.1.179, 2.3.1.41). Catalysed by 3-oxoacyl-[acyl-carrier-protein] synthase I: EIO_0103; 3-oxoacyl-[acyl-carrier-protein] synthase II: EIO_1145.
(2) Acetoacetyl-[acp] <=> (3R)-3-Hydroxybutanoyl-[acyl-carrier protein]. (3R)-3-Hydroxybutanoyl-[acyl-carrier protein] + NADP+ <=> Acetoacetyl-[acp] + NADPH + H+ (R04533, EC 1.1.1.100). Catalysed by 3-oxoacyl-[acyl-carrier protein] reductase: EIO_1141, EIO_1845, EIO_2624.
(3) (3R)-3-Hydroxybutanoyl-[acyl-carrier protein] <=> But-2-enoyl-[acyl-carrier protein]. (3R)-3-Hydroxybutanoyl-[acyl-carrier protein] <=> But-2-enoyl-[acyl-carrier protein] + H2O (R04428, EC 4.2.1.59). Catalysed by 3-hydroxyacyl-[acyl-carrier protein] dehydratase / trans-2-decenoyl-[acyl-carrier protein] isomerase: EIO_0104; 3-hydroxyacyl-[acyl-carrier-protein] dehydratase: fabZ (EIO_1562).
(4) But-2-enoyl-[acyl-carrier protein] <=> Butyryl-[acp]. Butyryl-[acp] + NAD+ <=> But-2-enoyl-[acyl-carrier protein] + NADH + H+ (R04429, EC 1.3.1.9). Catalysed by enoyl-[acyl-carrier protein] reductase I: EIO_0102, EIO_1110. Alternatively: Butyryl-[acp] + NADP+ <=> But-2-enoyl-[acyl-carrier protein] + NADPH + H+ (R04430, EC 1.3.1.10). Catalysed by enoyl-[acyl-carrier protein] reductase I: EIO_0102, EIO_1110.
(5) Butyryl-[acp] + Malonyl-[acyl-carrier protein] <=> 3-Oxohexanoyl-[acp]. Butyryl-[acp] + Malonyl-[acyl-carrier protein] <=> 3-Oxohexanoyl-[acp] + CO2 + Acyl-carrier protein (R04952, EC 2.3.1.179, 2.3.1.41). Catalysed by 3-oxoacyl-[acyl-carrier-protein] synthase I: EIO_0103; 3-oxoacyl-[acyl-carrier-protein] synthase II: EIO_1145.
(6) 3-Oxohexanoyl-[acp] <=> (3R)-3-Hydroxyhexanoyl-[acyl-carrier protein]. (3R)-3-Hydroxyhexanoyl-[acyl-carrier protein] + NADP+ <=> 3-Oxohexanoyl-[acp] + NADPH + H+ (R04953, EC 1.1.1.100). Catalysed by 3-oxoacyl-[acyl-carrier protein] reductase: EIO_1141, EIO_1845, EIO_2624.
(7) (3R)-3-Hydroxyhexanoyl-[acyl-carrier protein] <=> trans-Hex-2-enoyl-[acp]. (3R)-3-Hydroxyhexanoyl-[acyl-carrier protein] <=> trans-Hex-2-enoyl-[acp] + H2O (R04954, EC 4.2.1.59). Catalysed by 3-hydroxyacyl-[acyl-carrier protein] dehydratase / trans-2-decenoyl-[acyl-carrier protein] isomerase: EIO_0104; 3-hydroxyacyl-[acyl-carrier-protein] dehydratase: fabZ.
(8) trans-Hex-2-enoyl-[acp] <=> Hexanoyl-[acp]. Hexanoyl-[acp] + NAD+ <=> trans-Hex-2-enoyl-[acp] + NADH + H+ (R04955, EC 1.3.1.9). Catalysed by enoyl-[acyl-carrier protein] reductase I: EIO_0102, EIO_1110. Alternatively: Hexanoyl-[acp] + NADP+ <=> trans-Hex-2-enoyl-[acp] + NADPH + H+ (R04956, EC 1.3.1.10). Catalysed by enoyl-[acyl-carrier protein] reductase I: EIO_0102, EIO_1110.
(9) Hexanoyl-[acp] + Malonyl-[acyl-carrier protein] <=> 3-Oxooctanoyl-[acp]. Hexanoyl-[acp] + Malonyl-[acyl-carrier protein] <=> 3-Oxooctanoyl-[acp] + CO2 + Acyl-carrier protein (R04957, EC 2.3.1.179, 2.3.1.41). Catalysed by 3-oxoacyl-[acyl-carrier-protein] synthase I: EIO_0103; 3-oxoacyl-[acyl-carrier-protein] synthase II: EIO_1145.
(10) 3-Oxooctanoyl-[acp] <=> (3R)-3-Hydroxyoctanoyl-[acyl-carrier protein]. (3R)-3-Hydroxyoctanoyl-[acyl-carrier protein] + NADP+ <=> 3-Oxooctanoyl-[acp] + NADPH + H+ (R04536, EC 1.1.1.100). Catalysed by 3-oxoacyl-[acyl-carrier protein] reductase: EIO_1141, EIO_1845, EIO_2624.
(11) (3R)-3-Hydroxyoctanoyl-[acyl-carrier protein] <=> trans-Oct-2-enoyl-[acp]. (3R)-3-Hydroxyoctanoyl-[acyl-carrier protein] <=> trans-Oct-2-enoyl-[acp] + H2O (R04537, EC 4.2.1.59). Catalysed by 3-hydroxyacyl-[acyl-carrier protein] dehydratase / trans-2-decenoyl-[acyl-carrier protein] isomerase: EIO_0104; 3-hydroxyacyl-[acyl-carrier-protein] dehydratase: fabZ.
(12) trans-Oct-2-enoyl-[acp] <=> Octanoyl-[acp]. Octanoyl-[acp] + NAD+ <=> trans-Oct-2-enoyl-[acp] + NADH + H+ (R04958, EC 1.3.1.9). Catalysed by enoyl-[acyl-carrier protein] reductase I: EIO_0102, EIO_1110. Alternatively: Octanoyl-[acp] + NADP+ <=> trans-Oct-2-enoyl-[acp] + NADPH + H+ (R04959, EC 1.3.1.10). Catalysed by enoyl-[acyl-carrier protein] reductase I: EIO_0102, EIO_1110.
(13) Octanoyl-[acp] + Malonyl-[acyl-carrier protein] <=> 3-Oxodecanoyl-[acp]. Octanoyl-[acp] + Malonyl-[acyl-carrier protein] <=> 3-Oxodecanoyl-[acp] + CO2 + Acyl-carrier protein (R04960, EC 2.3.1.179, 2.3.1.41). Catalysed by 3-oxoacyl-[acyl-carrier-protein] synthase I: EIO_0103; 3-oxoacyl-[acyl-carrier-protein] synthase II: EIO_1145.
(14) 3-Oxodecanoyl-[acp] <=> (3R)-3-Hydroxydecanoyl-[acyl-carrier protein]. (3R)-3-Hydroxydecanoyl-[acyl-carrier protein] + NADP+ <=> 3-Oxodecanoyl-[acp] + NADPH (R04534, EC 1.1.1.100). Catalysed by 3-oxoacyl-[acyl-carrier protein] reductase: EIO_1141, EIO_1845, EIO_2624.
(15) (3R)-3-Hydroxydecanoyl-[acyl-carrier protein] <=> trans-Dec-2-enoyl-[acp]. (3R)-3-Hydroxydecanoyl-[acyl-carrier protein] <=> trans-Dec-2-enoyl-[acp] + H2O (R04535, EC 4.2.1.59). Catalysed by 3-hydroxyacyl-[acyl-carrier protein] dehydratase / trans-2-decenoyl-[acyl-carrier protein] isomerase: EIO_0104; 3-hydroxyacyl-[acyl-carrier-protein] dehydratase: fabZ.
(16) trans-Dec-2-enoyl-[acp] <=> Decanoyl-[acp]. Decanoyl-[acp] + NAD+ <=> trans-Dec-2-enoyl-[acp] + NADH + H+ (R04961, EC 1.3.1.9). Catalysed by enoyl-[acyl-carrier protein] reductase I: EIO_0102, EIO_1110. Alternatively: Decanoyl-[acp] + NADP+ <=> trans-Dec-2-enoyl-[acp] + NADPH + H+ (R04962, EC 1.3.1.10). Catalysed by enoyl-[acyl-carrier protein] reductase I: EIO_0102, EIO_1110.
(17) Decanoyl-[acp] + Malonyl-[acyl-carrier protein] <=> 3-Oxododecanoyl-[acp]. Decanoyl-[acp] + Malonyl-[acyl-carrier protein] <=> 3-Oxododecanoyl-[acp] + CO2 + Acyl-carrier protein (R04963, EC 2.3.1.179, 2.3.1.41). Catalysed by 3-oxoacyl-[acyl-carrier-protein] synthase I: EIO_0103; 3-oxoacyl-[acyl-carrier-protein] synthase II: EIO_1145.
(18) 3-Oxododecanoyl-[acp] <=> (3R)-3-Hydroxydodecanoyl-[acyl-carrier protein]. (3R)-3-Hydroxydodecanoyl-[acyl-carrier protein] + NADP+ <=> 3-Oxododecanoyl-[acp] + NADPH + H+ (R04964, EC 1.1.1.100). Catalysed by 3-oxoacyl-[acyl-carrier protein] reductase: EIO_1141, EIO_1845, EIO_2624.
(19) (3R)-3-Hydroxydodecanoyl-[acyl-carrier protein] <=> trans-Dodec-2-enoyl-[acp]. (3R)-3-Hydroxydodecanoyl-[acyl-carrier protein] <=> trans-Dodec-2-enoyl-[acp] + H2O (R04965, EC 4.2.1.59). Catalysed by 3-hydroxyacyl-[acyl-carrier protein] dehydratase / trans-2-decenoyl-[acyl-carrier protein] isomerase: EIO_0104; 3-hydroxyacyl-[acyl-carrier-protein] dehydratase: fabZ.
(20) trans-Dodec-2-enoyl-[acp] <=> Dodecanoyl-[acyl-carrier protein]. Dodecanoyl-[acyl-carrier protein] + NAD+ <=> trans-Dodec-2-enoyl-[acp] + NADH + H+ (R04724, EC 1.3.1.9). Catalysed by enoyl-[acyl-carrier protein] reductase I: EIO_0102, EIO_1110. Alternatively: Dodecanoyl-[acyl-carrier protein] + NADP+ <=> trans-Dodec-2-enoyl-[acp] + NADPH + H+ (R04725, EC 1.3.1.10). Catalysed by enoyl-[acyl-carrier protein] reductase I: EIO_0102, EIO_1110.
(21) Dodecanoyl-[acyl-carrier protein] + Malonyl-[acyl-carrier protein] <=> 3-Oxotetradecanoyl-[acp]. Dodecanoyl-[acyl-carrier protein] + Malonyl-[acyl-carrier protein] <=> 3-Oxotetradecanoyl-[acp] + CO2 + Acyl-carrier protein (R04726, EC 2.3.1.179, 2.3.1.41). Catalysed by 3-oxoacyl-[acyl-carrier-protein] synthase I: EIO_0103; 3-oxoacyl-[acyl-carrier-protein] synthase II: EIO_1145.
(22) 3-Oxotetradecanoyl-[acp] <=> (3R)-3-Hydroxytetradecanoyl-[acyl-carrier protein]. (3R)-3-Hydroxytetradecanoyl-[acyl-carrier protein] + NADP+ <=> 3-Oxotetradecanoyl-[acp] + NADPH + H+ (R04566, EC 1.1.1.100). Catalysed by 3-oxoacyl-[acyl-carrier protein] reductase: EIO_1141, EIO_1845, EIO_2624.
(23) (3R)-3-Hydroxytetradecanoyl-[acyl-carrier protein] <=> trans-Tetradec-2-enoyl-[acp]. (3R)-3-Hydroxytetradecanoyl-[acyl-carrier protein] <=> trans-Tetradec-2-enoyl-[acp] + H2O (R04568, EC 4.2.1.59). Catalysed by 3-hydroxyacyl-[acyl-carrier protein] dehydratase / trans-2-decenoyl-[acyl-carrier protein] isomerase: EIO_0104; 3-hydroxyacyl-[acyl-carrier-protein] dehydratase: fabZ.
(24) trans-Tetradec-2-enoyl-[acp] <=> Tetradecanoyl-[acp]. Tetradecanoyl-[acp] + NAD+ <=> trans-Tetradec-2-enoyl-[acp] + NADH + H+ (R04966, EC 1.3.1.9). Catalysed by enoyl-[acyl-carrier protein] reductase I: EIO_0102, EIO_1110. Alternatively: Tetradecanoyl-[acp] + NADP+ <=> trans-Tetradec-2-enoyl-[acp] + NADPH + H+ (R04967, EC 1.3.1.10). Catalysed by enoyl-[acyl-carrier protein] reductase I: EIO_0102, EIO_1110.
(25) Tetradecanoyl-[acp] + Malonyl-[acyl-carrier protein] <=> 3-Oxohexadecanoyl-[acp]. Tetradecanoyl-[acp] + Malonyl-[acyl-carrier protein] <=> 3-Oxohexadecanoyl-[acp] + CO2 + Acyl-carrier protein (R04968, EC 2.3.1.179, 2.3.1.41). Catalysed by 3-oxoacyl-[acyl-carrier-protein] synthase I: EIO_0103; 3-oxoacyl-[acyl-carrier-protein] synthase II: EIO_1145.
(26) 3-Oxohexadecanoyl-[acp] <=> (3R)-3-Hydroxypalmitoyl-[acyl-carrier protein]. (3R)-3-Hydroxypalmitoyl-[acyl-carrier protein] + NADP+ <=> 3-Oxohexadecanoyl-[acp] + NADPH + H+ (R04543, EC 1.1.1.100). Catalysed by 3-oxoacyl-[acyl-carrier protein] reductase: EIO_1141, EIO_1845, EIO_2624.
(27) (3R)-3-Hydroxypalmitoyl-[acyl-carrier protein] <=> trans-Hexadec-2-enoyl-[acp]. (3R)-3-Hydroxypalmitoyl-[acyl-carrier protein] <=> trans-Hexadec-2-enoyl-[acp] + H2O (R04544, EC 4.2.1.59). Catalysed by 3-hydroxyacyl-[acyl-carrier protein] dehydratase / trans-2-decenoyl-[acyl-carrier protein] isomerase: EIO_0104; 3-hydroxyacyl-[acyl-carrier-protein] dehydratase: fabZ.
(28) trans-Hexadec-2-enoyl-[acp] <=> Hexadecanoyl-[acp]. Hexadecanoyl-[acp] + NAD+ <=> trans-Hexadec-2-enoyl-[acp] + NADH + H+ (R04969, EC 1.3.1.9). Catalysed by enoyl-[acyl-carrier protein] reductase I: EIO_0102, EIO_1110. Alternatively: Hexadecanoyl-[acp] + NADP+ <=> trans-Hexadec-2-enoyl-[acp] + NADPH + H+ (R04970, EC 1.3.1.10). Catalysed by enoyl-[acyl-carrier protein] reductase I: EIO_0102, EIO_1110.

## Reaction sequence 2
(1) Acetyl-CoA + Oxaloacetate <=> Citrate. Citrate + CoA <=> Acetyl-CoA + H2O + Oxaloacetate (R00351, EC 2.3.3.1). Catalysed by citrate synthase: EIO_2099.
(2) Citrate <=> Isocitrate. Citrate <=> cis-Aconitate + H2O (R01325, EC 4.2.1.3). Catalysed by aconitate hydratase A / 2-methylisocitrate dehydratase: EIO_1377. Then: Isocitrate <=> cis-Aconitate + H2O (R01900, EC 4.2.1.3). Catalysed by aconitate hydratase A / 2-methylisocitrate dehydratase: EIO_1377. Alternatively: Citrate <=> Isocitrate (R01324, EC 4.2.1.3). Catalysed by aconitate hydratase A / 2-methylisocitrate dehydratase: EIO_1377.
(3) Isocitrate <=> 2-Oxoglutarate. Isocitrate + NADP+ <=> Oxalosuccinate + NADPH + H+ (R01899, EC 1.1.1.42). Catalysed by isocitrate dehydrogenase: icd (EIO_1866). Then: Oxalosuccinate <=> 2-Oxoglutarate + CO2 (R00268, EC 1.1.1.42). Catalysed by isocitrate dehydrogenase: icd. Alternatively: Isocitrate + NADP+ <=> 2-Oxoglutarate + CO2 + NADPH + H+ (R00267, EC 1.1.1.42). Catalysed by isocitrate dehydrogenase: icd.
(4) 2-Oxoglutarate + Enzyme N6-(lipoyl)lysine => [Dihydrolipoyllysine-residue succinyltransferase] S-succinyldihydrolipoyllysine. 2-Oxoglutarate + Thiamin diphosphate <=> 3-Carboxy-1-hydroxypropyl-ThPP + CO2 (R00621, EC 1.2.4.2). Catalysed by 2-oxoglutarate dehydrogenase E1 component: EIO_0115. Then: 3-Carboxy-1-hydroxypropyl-ThPP + Enzyme N6-(lipoyl)lysine <=> [Dihydrolipoyllysine-residue succinyltransferase] S-succinyldihydrolipoyllysine + Thiamin diphosphate (R03316, EC 1.2.4.2). Catalysed by 2-oxoglutarate dehydrogenase E1 component: EIO_0115. Alternatively: 2-Oxoglutarate + Enzyme N6-(lipoyl)lysine <=> [Dihydrolipoyllysine-residue succinyltransferase] S-succinyldihydrolipoyllysine + CO2 (R01700, EC 1.2.4.2). Catalysed by 2-oxoglutarate dehydrogenase E1 component: EIO_0115.
(5) [Dihydrolipoyllysine-residue succinyltransferase] S-succinyldihydrolipoyllysine => Succinyl-CoA + Enzyme N6-(dihydrolipoyl)lysine. Succinyl-CoA + Enzyme N6-(dihydrolipoyl)lysine <=> CoA + [Dihydrolipoyllysine-residue succinyltransferase] S-succinyldihydrolipoyllysine (R02570, EC 2.3.1.61). Catalysed by 2-oxoglutarate dehydrogenase E2 component (dihydrolipoamide succinyltransferase): EIO_0113.
(6) Enzyme N6-(dihydrolipoyl)lysine <=> Enzyme N6-(lipoyl)lysine. Enzyme N6-(dihydrolipoyl)lysine + NAD+ <=> Enzyme N6-(lipoyl)lysine + NADH + H+ (R07618, EC 1.8.1.4). Catalysed by dihydrolipoyl dehydrogenase: EIO_0111, EIO_0414.
(7) Succinyl-CoA <=> Succinate. ATP + Succinate + CoA <=> ADP + Orthophosphate + Succinyl-CoA (R00405, EC 6.2.1.5). Catalysed by succinyl-CoA synthetase alpha subunit: EIO_0116; succinyl-CoA synthetase beta subunit: sucC (EIO_0117).
(8) Succinate <=> Fumarate. Quinone + Succinate <=> Hydroquinone + Fumarate (R02164, EC 1.3.5.1). Catalysed by succinate dehydrogenase flavoprotein subunit: sdhA (EIO_0122); succinate dehydrogenase iron-sulfur subunit: sdhB (EIO_0126); succinate dehydrogenase cytochrome b subunit: EIO_0120; succinate dehydrogenase membrane anchor subunit: sdhD (EIO_0121).
(9) Fumarate <=> (S)-Malate. (S)-Malate <=> Fumarate + H2O (R01082, EC 4.2.1.2). Catalysed by fumarate hydratase, class II: EIO_1646.
(10) (S)-Malate <=> Oxaloacetate. (S)-Malate + NAD+ <=> Oxaloacetate + NADH + H+ (R00342, EC 1.1.1.37). Catalysed by malate dehydrogenase: EIO_0118.

## Reaction sequence 3
(1) Pyruvate <=> (S)-2-Acetolactate. (S)-2-Acetolactate + CO2 <=> 2 Pyruvate (R00226, EC 2.2.1.6). Catalysed by acetolactate synthase I/II/III large subunit: ilvB (EIO_1178); acetolactate synthase I/III small subunit: ilvH (EIO_1177).
(2) (S)-2-Acetolactate <=> 3-Hydroxy-3-methyl-2-oxobutanoic acid (R05071, EC 1.1.1.86). Catalysed by ketol-acid reductoisomerase: EIO_0997.
(3) 3-Hydroxy-3-methyl-2-oxobutanoic acid => (R)-2,3-Dihydroxy-3-methylbutanoate. (R)-2,3-Dihydroxy-3-methylbutanoate + NADP+ <=> 3-Hydroxy-3-methyl-2-oxobutanoic acid + NADPH + H+ (R04440, EC 1.1.1.86). Catalysed by ketol-acid reductoisomerase: EIO_0997.
- Alternative to steps 2-3: (S)-2-Acetolactate => (R)-2,3-Dihydroxy-3-methylbutanoate. (R)-2,3-Dihydroxy-3-methylbutanoate + NADP+ <=> (S)-2-Acetolactate + NADPH + H+ (R04439, EC 1.1.1.86). Catalysed by ketol-acid reductoisomerase: EIO_0997.
(4) (R)-2,3-Dihydroxy-3-methylbutanoate <=> 3-Methyl-2-oxobutanoic acid. (R)-2,3-Dihydroxy-3-methylbutanoate <=> 3-Methyl-2-oxobutanoic acid + H2O (R04441, EC 4.2.1.9). Catalysed by dihydroxy-acid dehydratase: EIO_0485.
(5) 3-Methyl-2-oxobutanoic acid <=> L-Valine. L-Valine + 2-Oxoglutarate <=> 3-Methyl-2-oxobutanoic acid + L-Glutamate (R01214, EC 2.6.1.42). Catalysed by branched-chain amino acid aminotransferase: EIO_2741, EIO_2780, ilvE (EIO_3016).
(6) New starting compound: 2-Oxobutanoate <=> (S)-2-Aceto-2-hydroxybutanoate. Pyruvate + 2-Oxobutanoate <=> (S)-2-Aceto-2-hydroxybutanoate + CO2 (R08648, EC 2.2.1.6). Catalysed by acetolactate synthase I/II/III large subunit: ilvB; acetolactate synthase I/III small subunit: ilvH.
(7) (S)-2-Aceto-2-hydroxybutanoate <=> (R)-3-Hydroxy-3-methyl-2-oxopentanoate (R05069, EC 1.1.1.86). Catalysed by ketol-acid reductoisomerase: EIO_0997.
(8) (R)-3-Hydroxy-3-methyl-2-oxopentanoate => (R)-2,3-Dihydroxy-3-methylpentanoate. (R)-2,3-Dihydroxy-3-methylpentanoate + NADP+ <=> (R)-3-Hydroxy-3-methyl-2-oxopentanoate + NADPH + H+ (R05068, EC 1.1.1.86). Catalysed by ketol-acid reductoisomerase: EIO_0997.
(9) (R)-2,3-Dihydroxy-3-methylpentanoate <=> (S)-3-Methyl-2-oxopentanoic acid. (R)-2,3-Dihydroxy-3-methylpentanoate <=> (S)-3-Methyl-2-oxopentanoic acid + H2O (R05070, EC 4.2.1.9). Catalysed by dihydroxy-acid dehydratase: EIO_0485.
(10) (S)-3-Methyl-2-oxopentanoic acid <=> L-Isoleucine. L-Isoleucine + 2-Oxoglutarate <=> (S)-3-Methyl-2-oxopentanoic acid + L-Glutamate (R02199, EC 2.6.1.42). Catalysed by branched-chain amino acid aminotransferase: EIO_2741, EIO_2780, ilvE.

## Reaction sequence 4
(1) L-Aspartate <=> 4-Phospho-L-aspartate. ATP + L-Aspartate <=> ADP + 4-Phospho-L-aspartate (R00480, EC 2.7.2.4). Catalysed by aspartate kinase: EIO_0333.
(2) 4-Phospho-L-aspartate <=> L-Aspartate 4-semialdehyde. L-Aspartate 4-semialdehyde + Orthophosphate + NADP+ <=> 4-Phospho-L-aspartate + NADPH + H+ (R02291, EC 1.2.1.11). Catalysed by aspartate-semialdehyde dehydrogenase: EIO_0469.
(3) L-Aspartate 4-semialdehyde <=> (2S,4S)-4-Hydroxy-2,3,4,5-tetrahydrodipicolinate. L-Aspartate 4-semialdehyde + Pyruvate <=> (2S,4S)-4-Hydroxy-2,3,4,5-tetrahydrodipicolinate + H2O (R10147, EC 4.3.3.7). Catalysed by 4-hydroxy-tetrahydrodipicolinate synthase: EIO_0509.
(4) (2S,4S)-4-Hydroxy-2,3,4,5-tetrahydrodipicolinate <=> 2,3,4,5-Tetrahydrodipicolinate. 2,3,4,5-Tetrahydrodipicolinate + NAD+ + H2O <=> (2S,4S)-4-Hydroxy-2,3,4,5-tetrahydrodipicolinate + NADH + H+ (R04198, EC 1.17.1.8). Catalysed by 4-hydroxy-tetrahydrodipicolinate reductase: EIO_2842. Alternatively: 2,3,4,5-Tetrahydrodipicolinate + NADP+ + H2O <=> (2S,4S)-4-Hydroxy-2,3,4,5-tetrahydrodipicolinate + NADPH + H+ (R04199, EC 1.17.1.8). Catalysed by 4-hydroxy-tetrahydrodipicolinate reductase: EIO_2842.
(5) 2,3,4,5-Tetrahydrodipicolinate <=> N-Succinyl-2-L-amino-6-oxoheptanedioate. Succinyl-CoA + 2,3,4,5-Tetrahydrodipicolinate + H2O <=> CoA + N-Succinyl-2-L-amino-6-oxoheptanedioate (R04365, EC 2.3.1.117). Catalysed by 2,3,4,5-tetrahydropyridine-2,6-dicarboxylate N-succinyltransferase: dapD (EIO_2629).
(6) N-Succinyl-2-L-amino-6-oxoheptanedioate <=> N-Succinyl-LL-2,6-diaminoheptanedioate. N-Succinyl-LL-2,6-diaminoheptanedioate + 2-Oxoglutarate <=> N-Succinyl-2-L-amino-6-oxoheptanedioate + L-Glutamate (R04475, EC 2.6.1.17). Catalysed by acetylornithine/N-succinyldiaminopimelate aminotransferase: argD (EIO_2186).
(7) N-Succinyl-LL-2,6-diaminoheptanedioate <=> LL-2,6-Diaminoheptanedioate. N-Succinyl-LL-2,6-diaminoheptanedioate + H2O <=> Succinate + LL-2,6-Diaminoheptanedioate (R02734, EC 3.5.1.18). Catalysed by succinyl-diaminopimelate desuccinylase: EIO_1948, dapE (EIO_2626).
(8) LL-2,6-Diaminoheptanedioate <=> meso-2,6-Diaminoheptanedioate (R02735, EC 5.1.1.7). Catalysed by diaminopimelate epimerase: EIO_0310.
(9) meso-2,6-Diaminoheptanedioate <=> L-Lysine. meso-2,6-Diaminoheptanedioate <=> L-Lysine + CO2 (R00451, EC 4.1.1.20). Catalysed by diaminopimelate decarboxylase: EIO_0593.

## Reaction sequence 5
(1) ADP <=> dADP. dADP + Thioredoxin disulfide + H2O <=> Thioredoxin + ADP (R02017, EC 1.17.4.1). Catalysed by ribonucleoside-diphosphate reductase alpha chain: EIO_1621; ribonucleoside-diphosphate reductase beta chain: EIO_1622.
(2) dADP <=> dATP. ATP + dADP <=> ADP + dATP (R01137, EC 2.7.4.6). Catalysed by nucleoside-diphosphate kinase: ndk (EIO_1658).
(3) New starting compound: GDP <=> dGDP. dGDP + Thioredoxin disulfide + H2O <=> GDP + Thioredoxin (R02019, EC 1.17.4.1). Catalysed by ribonucleoside-diphosphate reductase alpha chain: EIO_1621; ribonucleoside-diphosphate reductase beta chain: EIO_1622.
(4) dGDP <=> dGTP. ATP + dGDP <=> ADP + dGTP (R01857, EC 2.7.4.6). Catalysed by nucleoside-diphosphate kinase: ndk.
(5) New starting compound: CDP <=> dCDP. dCDP + Thioredoxin disulfide + H2O <=> Thioredoxin + CDP (R02024, EC 1.17.4.1). Catalysed by ribonucleoside-diphosphate reductase alpha chain: EIO_1621; ribonucleoside-diphosphate reductase beta chain: EIO_1622.
(6) dCDP <=> dCTP. ATP + dCDP <=> ADP + dCTP (R02326, EC 2.7.4.6). Catalysed by nucleoside-diphosphate kinase: ndk.
(7) New starting compound: UDP <=> dUDP. dUDP + Thioredoxin disulfide + H2O <=> Thioredoxin + UDP (R02018, EC 1.17.4.1). Catalysed by ribonucleoside-diphosphate reductase alpha chain: EIO_1621; ribonucleoside-diphosphate reductase beta chain: EIO_1622.
(8) dUDP <=> dUTP. ATP + dUDP <=> ADP + dUTP (R02331, EC 2.7.4.6). Catalysed by nucleoside-diphosphate kinase: ndk.

## Reaction sequence 6
(1) Oxaloacetate <=> Phosphoenolpyruvate. ATP + Oxaloacetate <=> ADP + Phosphoenolpyruvate + CO2 (R00341, EC 4.1.1.49). Catalysed by phosphoenolpyruvate carboxykinase (ATP): EIO_0221.
(2) Phosphoenolpyruvate <=> 2-Phospho-D-glycerate. 2-Phospho-D-glycerate <=> Phosphoenolpyruvate + H2O (R00658, EC 4.2.1.11). Catalysed by enolase 1/2/3: eno (EIO_2095).
(3) 2-Phospho-D-glycerate <=> 3-Phospho-D-glycerate (R01518, EC 5.4.2.12). Catalysed by 2,3-bisphosphoglycerate-independent phosphoglycerate mutase: gpmI (EIO_2619).
(4) 3-Phospho-D-glycerate <=> 3-Phospho-D-glyceroyl phosphate. ATP + 3-Phospho-D-glycerate <=> ADP + 3-Phospho-D-glyceroyl phosphate (R01512, EC 2.7.2.3). Catalysed by phosphoglycerate kinase: pgk (EIO_1172).
(5) 3-Phospho-D-glyceroyl phosphate <=> D-Glyceraldehyde 3-phosphate. D-Glyceraldehyde 3-phosphate + Orthophosphate + NAD+ <=> 3-Phospho-D-glyceroyl phosphate + NADH + H+ (R01061, EC 1.2.1.12). Catalysed by glyceraldehyde 3-phosphate dehydrogenase (phosphorylating): EIO_2115.
(6) D-Glyceraldehyde 3-phosphate <=> Glycerone phosphate (R01015, EC 5.3.1.1). Catalysed by triosephosphate isomerase (TIM): EIO_1404.
(7) Glycerone phosphate + D-Glyceraldehyde 3-phosphate <=> D-Fructose 1,6-bisphosphate. D-Fructose 1,6-bisphosphate <=> Glycerone phosphate + D-Glyceraldehyde 3-phosphate (R01068, EC 4.1.2.13). Catalysed by fructose-bisphosphate aldolase, class I: EIO_1171.
(8) D-Fructose 1,6-bisphosphate <=> D-Fructose 6-phosphate. D-Fructose 1,6-bisphosphate + H2O <=> D-Fructose 6-phosphate + Orthophosphate (R00762, EC 3.1.3.11). Catalysed by fructose-1,6-bisphosphatase II / sedoheptulose-1,7-bisphosphatase: glpX (EIO_2462).

## Reaction sequence 7
(1) Glycine <=> 5-Aminolevulinate. Succinyl-CoA + Glycine <=> 5-Aminolevulinate + CoA + CO2 (R00830, EC 2.3.1.37). Catalysed by 5-aminolevulinate synthase: EIO_1198.
(2) 5-Aminolevulinate <=> Porphobilinogen. 2 5-Aminolevulinate <=> Porphobilinogen + 2 H2O (R00036, EC 4.2.1.24). Catalysed by porphobilinogen synthase: EIO_1068.
(3) Porphobilinogen <=> Hydroxymethylbilane. 4 Porphobilinogen + H2O <=> Hydroxymethylbilane + 4 Ammonia (R00084, EC 2.5.1.61). Catalysed by hydroxymethylbilane synthase: hemC (EIO_0913).
(4) Hydroxymethylbilane <=> Uroporphyrinogen III. Hydroxymethylbilane <=> Uroporphyrinogen III + H2O (R03165, EC 4.2.1.75). Catalysed by uroporphyrinogen-III synthase: EIO_2680.
(5) Uroporphyrinogen III <=> Coproporphyrinogen III. Uroporphyrinogen III <=> Coproporphyrinogen III + 4 CO2 (R03197, EC 4.1.1.37). Catalysed by uroporphyrinogen decarboxylase: hemE (EIO_0912).
(6) Coproporphyrinogen III <=> Protoporphyrinogen IX. Coproporphyrinogen III + Oxygen <=> Protoporphyrinogen IX + 2 CO2 + 2 H2O (R03220, EC 1.3.3.3). Catalysed by coproporphyrinogen III oxidase: hemF (EIO_0911).
(7) Protoporphyrinogen IX <=> Protoporphyrin. Protoporphyrinogen IX + 3 Oxygen <=> Protoporphyrin + 3 Hydrogen peroxide (R03222, EC 1.3.3.4). Catalysed by protoporphyrinogen/coproporphyrinogen III oxidase: EIO_0541.
(8) Protoporphyrin <=> Heme. Protoporphyrin + Fe2+ <=> Heme + 2 H+ (R00310, EC 4.98.1.1). Catalysed by protoporphyrin/coproporphyrin ferrochelatase: hemH (EIO_2728).

## Reaction sequence 8
(1) Phosphoenolpyruvate + D-Erythrose 4-phosphate <=> 2-Dehydro-3-deoxy-D-arabino-heptonate 7-phosphate. Phosphoenolpyruvate + D-Erythrose 4-phosphate + H2O <=> 2-Dehydro-3-deoxy-D-arabino-heptonate 7-phosphate + Orthophosphate (R01826, EC 2.5.1.54). Catalysed by 3-deoxy-7-phosphoheptulonate synthase: EIO_1354.
(2) 2-Dehydro-3-deoxy-D-arabino-heptonate 7-phosphate <=> 3-Dehydroquinate. 2-Dehydro-3-deoxy-D-arabino-heptonate 7-phosphate <=> 3-Dehydroquinate + Orthophosphate (R03083, EC 4.2.3.4). Catalysed by 3-dehydroquinate synthase: EIO_1082, aroB (EIO_3030).
(3) 3-Dehydroquinate <=> 3-Dehydroshikimate. 3-Dehydroquinate <=> 3-Dehydroshikimate + H2O (R03084, EC 4.2.1.10). Catalysed by 3-dehydroquinate dehydratase II: EIO_0032, EIO_0552.
(4) 3-Dehydroshikimate <=> Shikimate. Shikimate + NADP+ <=> 3-Dehydroshikimate + NADPH + H+ (R02413, EC 1.1.1.25). Catalysed by shikimate dehydrogenase: aroE (EIO_2756).
(5) Shikimate <=> Shikimate 3-phosphate. ATP + Shikimate <=> ADP + Shikimate 3-phosphate (R02412, EC 2.7.1.71). Catalysed by shikimate kinase: aroK (EIO_1081).
(6) Shikimate 3-phosphate <=> 5-O-(1-Carboxyvinyl)-3-phosphoshikimate. Phosphoenolpyruvate + Shikimate 3-phosphate <=> Orthophosphate + 5-O-(1-Carboxyvinyl)-3-phosphoshikimate (R03460, EC 2.5.1.19). Catalysed by 3-phosphoshikimate 1-carboxyvinyltransferase: EIO_0544.
(7) 5-O-(1-Carboxyvinyl)-3-phosphoshikimate <=> Chorismate. 5-O-(1-Carboxyvinyl)-3-phosphoshikimate <=> Chorismate + Orthophosphate (R01714, EC 4.2.3.5). Catalysed by chorismate synthase: EIO_2835.

## Reaction sequence 9
(1) Chorismate <=> Anthranilate. Chorismate + Ammonia <=> Anthranilate + Pyruvate + H2O (R00985, EC 4.1.3.27). Catalysed by anthranilate synthase component I: trpE (EIO_1106); anthranilate synthase component II: trpG (EIO_1103). Alternatively: Chorismate + L-Glutamine <=> Anthranilate + Pyruvate + L-Glutamate (R00986, EC 4.1.3.27). Catalysed by anthranilate synthase component I: trpE; anthranilate synthase component II: trpG.
(2) Anthranilate <=> N-(5-Phospho-D-ribosyl)anthranilate. N-(5-Phospho-D-ribosyl)anthranilate + Diphosphate <=> Anthranilate + 5-Phospho-alpha-D-ribose 1-diphosphate (R01073, EC 2.4.2.18). Catalysed by anthranilate phosphoribosyltransferase: trpD (EIO_1102).
(3) N-(5-Phospho-D-ribosyl)anthranilate <=> 1-(2-Carboxyphenylamino)-1-deoxy-D-ribulose 5-phosphate (R03509, EC 5.3.1.24). Catalysed by phosphoribosylanthranilate isomerase: EIO_0726.
(4) 1-(2-Carboxyphenylamino)-1-deoxy-D-ribulose 5-phosphate <=> Indoleglycerol phosphate. 1-(2-Carboxyphenylamino)-1-deoxy-D-ribulose 5-phosphate <=> Indoleglycerol phosphate + CO2 + H2O (R03508, EC 4.1.1.48). Catalysed by indole-3-glycerol phosphate synthase: trpC (EIO_1100).
(5) Indoleglycerol phosphate <=> L-Tryptophan. L-Serine + Indoleglycerol phosphate <=> L-Tryptophan + D-Glyceraldehyde 3-phosphate + H2O (R02722, EC 4.2.1.20). Catalysed by tryptophan synthase alpha chain: EIO_0732; tryptophan synthase beta chain: EIO_0728.

## Reaction sequence 10
(1) UDP <=> dUDP. Reaction R02018 (EIO_1621, EIO_1622), as in step 7 of reaction sequence 5.
(2) dUDP <=> dUTP. Reaction R02331 (ndk), as in step 8 of reaction sequence 5.
(3) dUTP <=> dUMP. dUTP + H2O <=> dUMP + Diphosphate (R02100, EC 3.6.1.23). Catalysed by dUTP diphosphatase: EIO_0244.
(4) dUMP <=> dTMP. 5,10-Methylenetetrahydrofolate + dUMP + NADPH + H+ <=> Tetrahydrofolate + dTMP + NADP+ (R06613, EC 2.1.1.148). Catalysed by thymidylate synthase (FAD): thyX (EIO_0175).
(5) dTMP <=> dTDP. ATP + dTMP <=> ADP + dTDP (R02094, EC 2.7.4.9). Catalysed by dTMP kinase: tmk (EIO_2447).
(6) dTDP <=> dTTP. ATP + dTDP <=> ADP + dTTP (R02093, EC 2.7.4.6). Catalysed by nucleoside-diphosphate kinase: ndk.

## Reaction sequence 11 (genes listed for only part of it)
(1) AMP <=> IMP. Reaction R00181. No gene is listed for this step.
(2) IMP <=> Inosine. IMP + H2O <=> Inosine + Orthophosphate (R01126, EC 3.1.3.5). Catalysed by 5'/3'-nucleotidase: EIO_1193; 5'-nucleotidase / UDP-sugar diphosphatase: EIO_2156.
(3) From the substrate of step 1: AMP <=> Adenosine. AMP + H2O <=> Adenosine + Orthophosphate (R00183, EC 3.1.3.5). Catalysed by 5'/3'-nucleotidase: EIO_1193; 5'-nucleotidase / UDP-sugar diphosphatase: EIO_2156.
(4) Adenosine <=> Inosine. Adenosine + H2O <=> Inosine + Ammonia (R01560, EC 3.5.4.4). Catalysed by adenosine deaminase: add (EIO_2166); purine-nucleoside/S-methyl-5'-thioadenosine phosphorylase / adenosine deaminase: EIO_0955.
(5) Inosine <=> Hypoxanthine. Inosine + Orthophosphate <=> Hypoxanthine + alpha-D-Ribose 1-phosphate (R01863, EC 2.4.2.1). Catalysed by purine-nucleoside phosphorylase: EIO_0857; purine-nucleoside/S-methyl-5'-thioadenosine phosphorylase / adenosine deaminase: EIO_0955.
(6) Hypoxanthine <=> Xanthine. Hypoxanthine + NAD+ + H2O <=> Xanthine + NADH + H+ (R01768, EC 1.17.1.4). Catalysed by xanthine dehydrogenase small subunit: xdhA (EIO_0258); xanthine dehydrogenase large subunit: xdhB (EIO_0257).
(7) Xanthine <=> Urate. Xanthine + NAD+ + H2O <=> Urate + NADH + H+ (R02103, EC 1.17.1.4). Catalysed by xanthine dehydrogenase small subunit: xdhA; xanthine dehydrogenase large subunit: xdhB.

## Reaction sequence 12
(1) IMP <=> Xanthosine 5'-phosphate. IMP + NAD+ + H2O <=> Xanthosine 5'-phosphate + NADH + H+ (R01130, EC 1.1.1.205). Catalysed by IMP dehydrogenase: EIO_1294.
(2) Xanthosine 5'-phosphate <=> GMP. ATP + Xanthosine 5'-phosphate + Ammonia <=> AMP + Diphosphate + GMP (R01230, EC 6.3.5.2). Catalysed by GMP synthase (glutamine-hydrolysing): guaA (EIO_1705). Alternatively: ATP + Xanthosine 5'-phosphate + L-Glutamine + H2O <=> AMP + Diphosphate + GMP + L-Glutamate (R01231, EC 6.3.5.2). Catalysed by GMP synthase (glutamine-hydrolysing): guaA.
(3) GMP <=> GDP. ATP + GMP <=> ADP + GDP (R00332, EC 2.7.4.8). Catalysed by guanylate kinase: EIO_1356.
(4) GDP <=> GTP. ATP + GDP <=> ADP + GTP (R00330, EC 2.7.4.6). Catalysed by nucleoside-diphosphate kinase: ndk.

## Reaction sequence 13
(1) UMP <=> UDP. ATP + UMP <=> ADP + UDP (R00158, EC 2.7.4.22). Catalysed by uridylate kinase: EIO_1089.
(2) UDP <=> UTP. ATP + UDP <=> ADP + UTP (R00156, EC 2.7.4.6). Catalysed by nucleoside-diphosphate kinase: ndk.
(3) UTP <=> CTP. ATP + UTP + Ammonia <=> ADP + Orthophosphate + CTP (R00571, EC 6.3.4.2). Catalysed by CTP synthase: pyrG (EIO_0760). Alternatively: ATP + UTP + L-Glutamine + H2O <=> ADP + Orthophosphate + CTP + L-Glutamate (R00573, EC 6.3.4.2). Catalysed by CTP synthase: pyrG.
(4) CTP <=> CDP. ATP + CDP <=> ADP + CTP (R00570, EC 2.7.4.6). Catalysed by nucleoside-diphosphate kinase: ndk.

## Reaction sequence 14
(1) D-Glucuronate <=> D-Fructuronate (R01482, EC 5.3.1.12). Catalysed by glucuronate isomerase: EIO_3036.
(2) D-Fructuronate <=> D-Mannonate. D-Mannonate + NAD+ <=> D-Fructuronate + NADH + H+ (R02454, EC 1.1.1.57). Catalysed by fructuronate reductase: EIO_3034.
(3) D-Mannonate <=> 2-Dehydro-3-deoxy-D-gluconate. D-Mannonate <=> 2-Dehydro-3-deoxy-D-gluconate + H2O (R05606, EC 4.2.1.8). Catalysed by mannonate dehydratase: EIO_3033.
(4) 2-Dehydro-3-deoxy-D-gluconate <=> 2-Dehydro-3-deoxy-6-phospho-D-gluconate. ATP + 2-Dehydro-3-deoxy-D-gluconate <=> ADP + 2-Dehydro-3-deoxy-6-phospho-D-gluconate (R01541, EC 2.7.1.45). Catalysed by 2-dehydro-3-deoxygluconokinase: EIO_3286.

This pathway is Metabolic pathways - Ketogulonicigenium vulgare Y25.
KEGG pathway kvu01100
Class: Pathway map
